KBase model GCF_000085865.1: Peptidoglycan biosynthesis
Organism: Metamycoplasma hominis ATCC 23114
3 reactions.
The model file names no subsystems; reactions are grouped by the subsystem or pathway that their identifiers have in BiGG, VMH, KEGG or MetaCyc, so a group may be only a fragment of its pathway.

reaction | equation | compartment | EC | gene rule | PMID
rxn03901_c0: Undecaprenyl-diphosphate phosphohydrolase | H2O + Bactoprenyl diphosphate -> Phosphate + 2 H+ + Undecaprenylphosphate | cytosol | 3.6.1.27 | - | -
rxn03904_c0: UDP-N-acetylmuramoyl-L-alanyl-gamma-D-glutamyl-meso-2,6-diaminopimeloyl-D-alanyl-D-alanine:undecaprenyl-phosphate phospho-N-acetylmuramoyl-pentapeptide-transferase | Undecaprenylphosphate + UDP-N-acetylmuramoyl-L-alanyl-D-glutamyl-6-carboxy-L-lysyl-D-alanyl- D-alanine -> UMP + Undecaprenyl-diphospho-N-acetylmuramoyl-L-alanyl-D-glutamyl-meso-2-6-diaminopimeloyl-D-alanyl-D-alanine | cytosol | 2.7.8.13 | - | -
rxn03408_c0: UDP-N-acetyl-D-glucosamine:undecaprenyl-diphospho-N-acetylmuramoyl-L-alanyl-gamma-D-glutamyl-meso-2,6-diaminopimeloyl-D-alanyl-D-alanine 4-beta-N-acetylglucosaminlytransferase | UDP-N-acetylglucosamine + Undecaprenyl-diphospho-N-acetylmuramoyl-L-alanyl-D-glutamyl-meso-2-6-diaminopimeloyl-D-alanyl-D-alanine -> UDP + Undecaprenyl-diphospho-N-acetylmuramoyl--N-acetylglucosamine-L-ala-D-glu-meso-2-6-diaminopimeloyl-D-ala-D-ala | cytosol | 2.4.1.227 | - | -